# Cardiolipin Biosynthesis CL(11:0/i-14:0/i-16:0/i-21:0) (SMP0614617)

Organism: Rattus norvegicus
Category: Metabolite Pathway / Metabolic
Propagated by homology from SMP0187813

## Description
Cardiolipin (CL) is an important component of the inner mitochondrial membrane where it constitutes about 20% of the total lipid composition. It is essential for the optimal function of numerous enzymes that are involved in mitochondrial energy metabolism (Wikipedia). Cardiolipin biosynthesis occurs mainly in the mitochondria, but there also exists an alternative synthesis route for CDP-diacylglycerol that takes place in the endoplasmic reticulum. This second route may supplement this pathway. All membrane-localized enzymes are coloured dark green in the image. First, dihydroxyacetone phosphate (or glycerone phosphate) from glycolysis is used by the cytosolic enzyme glycerol-3-phosphate dehydrogenase [NAD(+)] to synthesize sn-glycerol 3-phosphate. Second, the mitochondrial outer membrane enzyme glycerol-3-phosphate acyltransferase esterifies an acyl-group to the sn-1 position of sn-glycerol 3-phosphate to form 1-acyl-sn-glycerol 3-phosphate (lysophosphatidic acid or LPA). Third, the enzyme 1-acyl-sn-glycerol-3-phosphate acyltransferase converts LPA into phosphatidic acid (PA or 1,2-diacyl-sn-glycerol 3-phosphate) by esterifying an acyl-group to the sn-2 position of the glycerol backbone. PA is then transferred to the inner mitochondrial membrane to continue cardiolipin synthesis. Fourth, magnesium-dependent phosphatidate cytidylyltransferase catalyzes the conversion of PA into CDP-diacylglycerol. Fifth, CDP-diacylglycerol--glycerol-3-phosphate 3-phosphatidyltransferase synthesizes phosphatidylglycerophosphate (PGP). Sixth, phosphatidylglycerophosphatase and protein-tyrosine phosphatase dephosphorylates PGP to form phosphatidylglycerol (PG). Last, cardiolipin synthase catalyzes the synthesis of cardiolipin by transferring a phosphatidyl group from a second CDP-diacylglycerol to PG. It requires a divalent metal cation cofactor.

## References
PMID 15057822, PMID 22673903, PMID 15489334, PMID 15632090